Reactions with no subsystem in Bacteriovorax marinus (strain ATCC BAA-682 / DSM 15412 / SJ) (part 3 of 4)
Subsystem of Path2Models BMID000000140756, a genome-scale metabolic model of Bacteriovorax marinus (strain ATCC BAA-682 / DSM 15412 / SJ). It holds 605 reactions and 372 genes.

reaction | equation | compartment | EC | gene rule | PMID
MNXR63775_i | H2O + a stearoyl-[acp] <=> H(+) + stearate + holo-[acyl-carrier protein] | intracellular | 3.1.2.14 | - | -
MNXR37315_i | a 3-oxo-cis-Δ7-tetradecenoyl-[acp] + CO(2) + holo-[acyl-carrier protein] <=> a cis-Δ5-dodecenoyl-[acp] + a malonyl-[acp] | intracellular | 2.3.1.41 | - | -
MNXR24132_i | H(+) + a trans-Δ3-cis-Δ5-dodecenoyl-[acp] + NADPH <=> a cis-Δ5-dodecenoyl-[acp] + NADP(+) | intracellular | 1.3.1.10 | MetaCyc_GJBX_1371_MONOMER or MetaCyc_GJBX_1948_MONOMER | -
Acyl-[acyl-carrier protein]:NADP+ oxidoreductase | H(+) + a trans-2-enoyl-[acyl-carrier protein] + NADPH <=> NADP(+) + acyl-[acyl-carrier protein] | intracellular | 1.3.1.10, 1.3.1.39 | MetaCyc_GJBX_1371_MONOMER or MetaCyc_GJBX_1948_MONOMER | -
RXN-13835 | acyl-[acyl-carrier protein] + a reduced flavodoxin + dioxygen <=> a 7-hydroxy-long-chain acyl-[acp]: + an oxidized flavodoxin + H2O | intracellular | - | - | -
RXN-13991 | a 7,8-dihydroxy-long-chain acyl-[acp]: + dioxygen + a reduced flavodoxin <=> 7-oxoheptanoyl-[acyl-carrier-protein]: + an n-alkanal + 2 H2O + an oxidized flavodoxin | intracellular | - | - | -
RXN-13834 | acyl-[acyl-carrier protein] + 2 a reduced flavodoxin + 3 dioxygen <=> a pimelyl-[acp] + an n-alkanal + 2 an oxidized flavodoxin + 3 H2O + H(+) | intracellular | - | - | -
RXN-13836 | a 7-hydroxy-long-chain acyl-[acp]: + a reduced flavodoxin + dioxygen <=> a 7,8-dihydroxy-long-chain acyl-[acp]: + an oxidized flavodoxin + H2O | intracellular | - | - | -
MNXR23883_i | H(+) + NADPH + a trans hexadecenoyl-[acp] <=> a palmitoyl-[acp] + NADP(+) | intracellular | 1.3.1.39 | - | -
MNXR23954_i | H(+) + NADH(2-) + a trans hexadecenoyl-[acp] <=> a palmitoyl-[acp] + NAD(+) | intracellular | 1.3.1.9 | - | -
MNXR63788_i | H(+) + a palmitoyl-[acp] + malonyl-CoA <=> a 3-oxo-stearoyl-[acp] + CoA + CO(2) | intracellular | 2.3.1.41 | - | -
2-Oxoglutarate carboxy-lyase | H(+) + 2-oxoglutarate <=> CO(2) + 4-oxobutanoate | intracellular | 4.1.1.71 | MetaCyc_GJBX_1579_MONOMER | -
MNXR63219_i | H(+) + a 2(R)-hydroperoxy fatty acid <=> CO(2) + H2O + fatty aldehyde | intracellular | - | - | -
MNXR22886_i | H(+) + 3-methyl-2-oxobutanoate <=> CO(2) + isobutyraldehyde | intracellular | 4.1.1.72 | - | -
R03758 | 2 H(+) + L-2-amino-3-oxobutanoate <=> ammonioacetone + CO(2) | intracellular | 1.1.1.103 | - | -
MNXR62388_i | a 3-oxo-glutaryl-[acp] methyl ester + CoA + CO(2) <=> a malonyl-[acp] + malonyl-CoA methyl ester | intracellular | 2.3.1.180 | - | -
MNXR62389_i | S-adenosyl-L-homocysteine + malonyl-CoA methyl ester <=> S-adenosyl-L-methionine + malonyl-CoA | intracellular | 2.1.1.197 | - | -
MNXR24845_i | S-adenosyl-L-homocysteine + N7-methylguanine46 in tRNA <=> guanine46 in tRNA + S-adenosyl-L-methionine | intracellular | 2.1.1.33 | MetaCyc_GJBX_390_MONOMER or MetaCyc_GJBX_1060_MONOMER | -
MNXR24120_i | 2 H(+) + an epoxyqueuosine34 in tRNA + adenine + L-methionine zwitterion <=> a 7-aminomethyl-7-deazaguanosine34 in tRNA + S-adenosyl-L-methionine | intracellular | 2.4.99.17 | MetaCyc_GJBX_1496_MONOMER | -
MNXR63854_i | 7-ammoniomethyl-7-deazaguanine + a guanine34 in tRNA <=> a 7-aminomethyl-7-deazaguanosine34 in tRNA + guanine | intracellular | 2.4.2.29 | MetaCyc_GJBX_2101_MONOMER | -
MNXR61903_i | S-adenosyl-L-methionine + peptidyl-glutamate <=> a protein-L-glutamate--O5-methyl-ester + S-adenosyl-L-homocysteine | intracellular | 2.1.1.80 | MetaCyc_GJBX_1036_MONOMER | -
R09094 | H(+) + formate <=> CO(2) + H2 | intracellular | - | MetaCyc_GJBX_2433_MONOMER | -
4-(phosphonooxy)threonine:NAD oxidoreductase | NADH(2-) + 3-ammonio-2-oxopropyl phosphate(1-) + CO(2) <=> 4-(phosphonooxy)-L-threonine + NAD(+) | intracellular | 1.1.1.262 | MetaCyc_GJBX_20_MONOMER | -
RXN66-479 | phytenal: C20H38O + NAD(+) + H2O <=> phytenate: C20H37O2 + NADH(2-) + 2 H(+) | intracellular | - | - | -
MNXR22348_i | NADH(2-) + H2O <=> (6S)-6beta-hydroxy-1,4,5,6-tetrahydronicotinamide adenine dinucleotide | intracellular | - | - | -
MNXR22349_i | NADH(2-) + H2O <=> (6R)-6beta-hydroxy-1,4,5,6-tetrahydronicotinamide adenine dinucleotide | intracellular | - | - | -
galactitol-1-phosphate:NAD+ oxidoreductase | H(+) + NADH(2-) + L-tagatofuranose 6-phosphate(2-) <=> galactitol 1-phosphate + NAD(+) | intracellular | 1.1.1.251 | MetaCyc_GJBX_2953_MONOMER | -
MNXR62693_i | 4 H(+) + NADH(2-) + 3-oxocholest-4-en-26-oate <=> 3-oxocholest-4-en-26-al + H2O + NAD(+) | intracellular | 1.2.1.- | - | -
MNXR62694_i | H(+) + NADH(2-) + dioxygen + 3-oxocholest-4-en-26-ol <=> 3-oxocholest-4-en-26-al + 2 H2O + NAD(+) | intracellular | 1.1.1.- | - | -
RXN66-480 | phytenate: C20H37O2 + ATP + CoA <=> phytenoyl-CoA: C41H68N7O17P3S + AMP + diphosphate(3-) | intracellular | - | MetaCyc_GJBX_148_MONOMER or MetaCyc_GJBX_1376_MONOMER or MetaCyc_GJBX_2321_MONOMER or MetaCyc_GJBX_2725_MONOMER | -
MNXR55353_i | diphosphate(3-) + (Z)-15-tetracosenoyl-CoA + AMP <=> CoA + ATP + nervonate | intracellular | 6.2.1.3 | MetaCyc_GJBX_148_MONOMER or MetaCyc_GJBX_1376_MONOMER or MetaCyc_GJBX_2321_MONOMER or MetaCyc_GJBX_2725_MONOMER | -
RXN66-484 | pristanate + CoA + ATP <=> pristanoyl-CoA + diphosphate(3-) + AMP | intracellular | - | MetaCyc_GJBX_148_MONOMER or MetaCyc_GJBX_1376_MONOMER or MetaCyc_GJBX_2321_MONOMER or MetaCyc_GJBX_2725_MONOMER | -
MNXR2041_i | diphosphate(3-) + AMP + octanoyl-CoA(4-) <=> CoA + ATP + octanoate | intracellular | 6.2.1.2, 6.2.1.3 | MetaCyc_GJBX_148_MONOMER or MetaCyc_GJBX_1376_MONOMER or MetaCyc_GJBX_2321_MONOMER or MetaCyc_GJBX_2725_MONOMER | -
MNXR2010_i | diphosphate(3-) + AMP + oleoyl-CoA(4-) <=> CoA + ATP + oleate | intracellular | 6.2.1.3 | MetaCyc_GJBX_148_MONOMER or MetaCyc_GJBX_1376_MONOMER or MetaCyc_GJBX_2321_MONOMER or MetaCyc_GJBX_2725_MONOMER | -
MNXR22988_i | diphosphate(3-) + AMP + acyl-CoA <=> CoA + ATP + oleate | intracellular | 6.2.1.3 | MetaCyc_GJBX_148_MONOMER or MetaCyc_GJBX_1376_MONOMER or MetaCyc_GJBX_2321_MONOMER or MetaCyc_GJBX_2725_MONOMER | -
MNXR22237_i | H2O + an all-trans-retinyl ester <=> oleate + all-trans-retinol | intracellular | 3.1.1.1 | MetaCyc_GJBX_1053_MONOMER or MetaCyc_GJBX_1137_MONOMER | -
MNXR63945_i | H(+) + diphosphate(3-) + GTP <=> H(+) + guanosine 3'-diphosphate 5'-triphosphate + H2O | intracellular | 3.1.7.2 | MetaCyc_GJBX_474_MONOMER | -
Deoxynucleoside triphosphate:DNA deoxynucleotidyltransferase | 2'-deoxyribonucleoside triphosphate + DNA <=> diphosphate(3-) + DNA | intracellular | 2.7.7.31, 2.7.7.49, 2.7.7.7 | MetaCyc_GJBX_754_MONOMER or MetaCyc_GJBX_2_MONOMER or MetaCyc_GJBX_272_MONOMER or MetaCyc_GJBX_650_MONOMER or MetaCyc_GJBX_1569_MONOMER or MetaCyc_GJBX_1730_MONOMER or MetaCyc_GJBX_2393_MONOMER or MetaCyc_GJBX_2555_MONOMER or MetaCyc_GJBX_2585_MONOMER | -
MNXR36856_i | ATP + DNA <=> ADP + a double stranded DNA with 5'-terminal phosphate + phosphate | intracellular | 3.1.21.3 | MetaCyc_GJBX_766_MONOMER | -
MNXR61655_i | H2O + a RNA-DNA hybrid <=> DNA + a nucleoside monophosphate | intracellular | 3.1.26.4 | MetaCyc_GJBX_1750_MONOMER or MetaCyc_GJBX_1790_MONOMER | -
MNXR38001_i | a tRNA precursor with a 5' extension and a short 3' extension <=> a tRNA precursor with a 5' extension + a nucleoside monophosphate | intracellular | 3.1.13.5 | - | -
MNXR37999_i | ribonucleoside diphosphate + a tRNA precursor with a 5' extension <=> a tRNA precursor with a 5' extension and a short 3' extension + phosphate | intracellular | 2.7.7.56 | MetaCyc_GJBX_3065_MONOMER | -
MNXR19665_i | a tRNA precursor with a 5' extension and a short 3' extension <=> a single-stranded RNA + a tRNA precursor with a short 3' extension | intracellular | 3.1.26.5 | MetaCyc_GJBX_803_MONOMER or MetaCyc_GJBX_1947_MONOMER or MetaCyc_GJBX_3290_MONOMER | -
MNXR19661_i | RNase E degradation substrate mRNA <=> a single-stranded RNA | intracellular | 3.1.26.12 | MetaCyc_GJBX_803_MONOMER or MetaCyc_GJBX_1947_MONOMER | -
MNXR24321_i | RNase E mRNA processing substrate <=> RNase E processing product mRNA + a single-stranded RNA | intracellular | 3.1.26.12 | MetaCyc_GJBX_803_MONOMER or MetaCyc_GJBX_1947_MONOMER | -
MNXR24322_i | 5S rRNA + 2 a single-stranded RNA <=> 9S rRNA | intracellular | 3.1.26.12 | MetaCyc_GJBX_803_MONOMER or MetaCyc_GJBX_1947_MONOMER | -
MNXR19663_i | RNase III mRNA processing substrate <=> RNase III processing product mRNA + 2 a single-stranded RNA | intracellular | 3.1.26.3 | MetaCyc_GJBX_803_MONOMER or MetaCyc_GJBX_1909_MONOMER or MetaCyc_GJBX_1947_MONOMER | -
MNXR24308_i | a tRNA precursor with a 5' extension <=> a single-stranded RNA + an uncharged tRNA | intracellular | 3.1.26.5 | MetaCyc_GJBX_803_MONOMER or MetaCyc_GJBX_1947_MONOMER | -
MNXR24323_i | RNase G degradation substrate mRNA <=> 2 a single-stranded RNA | intracellular | 3.1.26.12 | MetaCyc_GJBX_803_MONOMER or MetaCyc_GJBX_1947_MONOMER | -
MNXR38000_i | ribonucleoside diphosphate + an uncharged tRNA <=> a tRNA precursor with a short 3' extension + phosphate | intracellular | 2.7.7.56 | MetaCyc_GJBX_3065_MONOMER | -
MNXR38002_i | a tRNA precursor with a short 3' extension <=> an uncharged tRNA + a nucleoside monophosphate | intracellular | 3.1.13.5 | - | -
MNXR37944_i | a tRNA precursor with a 5' extension and a long 3' trailer <=> a tRNA precursor with a 5' extension + a nucleoside monophosphate | intracellular | 3.1.13.1 | - | -
MNXR61637_i | H2O + single-stranded DNA <=> a single-stranded oligodeoxyribonucleotide + a nucleoside monophosphate | intracellular | 3.1.11.6 | MetaCyc_GJBX_2587_MONOMER or MetaCyc_GJBX_3191_MONOMER | -
5'-ribonucleotide phosphohydrolase | H2O + a nucleoside monophosphate <=> ribonucleoside + phosphate | intracellular | 3.1.3.31, 3.1.3.5 | MetaCyc_GJBX_306_MONOMER or MetaCyc_GJBX_1743_MONOMER | -
MNXR37948_i | DNA <=> a nucleoside monophosphate | intracellular | 3.1.11.- | MetaCyc_GJBX_1569_MONOMER or MetaCyc_GJBX_1730_MONOMER | -
MNXR36848_i | a nucleoside monophosphate <=> RNase II degradation substrate mRNA | intracellular | 3.1.13.1 | MetaCyc_GJBX_803_MONOMER or MetaCyc_GJBX_1947_MONOMER | -
MNXR37998_i | a tRNA precursor with a 5' extension and a long 3' trailer <=> a tRNA precursor with a 5' extension and a short 3' extension + a nucleoside monophosphate | intracellular | 3.1.13.1 | MetaCyc_GJBX_803_MONOMER or MetaCyc_GJBX_1947_MONOMER | -
MNXR24313_i | a polycistronic tRNA precursor <=> a tRNA precursor with a 5' extension and a short 3' extension + a polycistronic tRNA precursor | intracellular | 3.1.26.12 | MetaCyc_GJBX_803_MONOMER or MetaCyc_GJBX_1947_MONOMER | -
MNXR24306_i | a polycistronic tRNA precursor <=> a polycistronic tRNA precursor + a tRNA precursor with a 5' extension and a long 3' trailer | intracellular | 3.1.26.12 | MetaCyc_GJBX_803_MONOMER or MetaCyc_GJBX_1947_MONOMER | -
MNXR36914_i | DNA + 2,6-diamino-5-formamido-4-hydroxypyrimidine <=> a DNA containing ring-opened 7-methylguanine + H2O | intracellular | 3.2.2.23 | MetaCyc_GJBX_1088_MONOMER | -
MNXR62726_i | diphosphate(3-) + AMP + eicosapentaenoyl-CoA <=> CoA + all-cis-5,8,11,14,17-icosapentaenoate + ATP | intracellular | 6.2.1.3 | MetaCyc_GJBX_148_MONOMER or MetaCyc_GJBX_1376_MONOMER or MetaCyc_GJBX_2321_MONOMER or MetaCyc_GJBX_2725_MONOMER | -
MNXR62670_i | 2 H(+) + 3-oxocholest-4-en-26-oate + CoA + ATP <=> diphosphate(3-) + AMP + 3-oxocholest-4-en-26-oyl-CoA | intracellular | 6.2.1.3 | MetaCyc_GJBX_148_MONOMER or MetaCyc_GJBX_1376_MONOMER or MetaCyc_GJBX_2321_MONOMER or MetaCyc_GJBX_2725_MONOMER | -
MNXR62671_i | AH2 + 3-oxocholest-4,24-dien-26-oyl-CoA <=> 3-oxocholest-4-en-26-oyl-CoA + an oxidized electron acceptor | intracellular | 1.3.99.- | - | -
CTP:N-acylneuraminate cytidylyltransferase | diphosphate(3-) + CMP-N-acyl-beta-neuraminate <=> N-acylneuraminate + CTP(3-) | intracellular | 2.7.7.43 | MetaCyc_GJBX_350_MONOMER or MetaCyc_GJBX_2949_MONOMER | -
MNXR63849_i | H(+) + diphosphate(3-) + CMP-N-acetyl-beta-neuraminate <=> CTP(3-) + N-acetylneuraminate | intracellular | 2.7.7.43 | MetaCyc_GJBX_2949_MONOMER | -
MNXR62044_i | H2O + N-acetyl-alpha-D-mannosamine + phosphoenolpyruvate <=> phosphate + N-acetylneuraminate | intracellular | 2.5.1.56 | MetaCyc_GJBX_346_MONOMER | -
MNXR63932_i | H(+) + a 1,2-diacylglycerol-3-phosphate + CTP(3-) <=> diphosphate(3-) + a CDP-2,3,4-saturated-diacylglycerol | intracellular | 2.7.7.41 | MetaCyc_GJBX_232_MONOMER or MetaCyc_GJBX_460_MONOMER | -
MNXR55347_i | diphosphate(3-) + AMP + α-linolenoyl-CoA <=> CoA + ATP + alpha-linolenate | intracellular | 6.2.1.3 | MetaCyc_GJBX_148_MONOMER or MetaCyc_GJBX_1376_MONOMER or MetaCyc_GJBX_2321_MONOMER or MetaCyc_GJBX_2725_MONOMER | -
MNXR22341_i | diphosphate(3-) + AMP + 3-[(3aS,4S,7aS)-7a-methyl-1,5-dioxo-octahydro-1H-inden-4-yl]propanoyl-CoA <=> CoA + ATP + 9,17-dioxo-1,2,3,4,10,19-hexanorandrostan-5-oate | intracellular | 6.2.1.3 | MetaCyc_GJBX_148_MONOMER or MetaCyc_GJBX_1376_MONOMER or MetaCyc_GJBX_2321_MONOMER or MetaCyc_GJBX_2725_MONOMER | -
MNXR64141_i | diphosphate(3-) + AMP + a 3-methyl-branched 2,3,4-saturated fatty acyl-CoA <=> CoA + ATP + a 3-methyl-branched 2,3,4-saturated fatty acid | intracellular | 6.2.1.- | MetaCyc_GJBX_148_MONOMER or MetaCyc_GJBX_1376_MONOMER or MetaCyc_GJBX_2321_MONOMER or MetaCyc_GJBX_2725_MONOMER | -
MNXR2015_i | diphosphate(3-) + AMP + linoleoyl-CoA(4-) <=> CoA + linoleate + ATP | intracellular | 6.2.1.3 | MetaCyc_GJBX_148_MONOMER or MetaCyc_GJBX_1376_MONOMER or MetaCyc_GJBX_2321_MONOMER or MetaCyc_GJBX_2725_MONOMER | -
RXN66-483 | a 2-methyl branched 2,3,4-saturated fatty acid: + CoA + ATP <=> a 2-methyl branched 2,3,4-saturated fatty acyl-CoA: + diphosphate(3-) + AMP | intracellular | - | MetaCyc_GJBX_148_MONOMER or MetaCyc_GJBX_1376_MONOMER or MetaCyc_GJBX_2321_MONOMER or MetaCyc_GJBX_2725_MONOMER | -
MNXR1994_i | caprate + CoA + ATP <=> diphosphate(3-) + AMP + decanoyl-CoA | intracellular | 6.2.1.3 | MetaCyc_GJBX_148_MONOMER or MetaCyc_GJBX_1376_MONOMER or MetaCyc_GJBX_2321_MONOMER or MetaCyc_GJBX_2725_MONOMER | -
MNXR63112_i | an oxidized electron-transfer flavoprotein + decanoyl-CoA <=> a reduced electron-transfer flavoprotein + trans-dec-2-enoyl-CoA | intracellular | 1.3.8.7 | MetaCyc_GJBX_1221_MONOMER or MetaCyc_GJBX_2614_MONOMER or MetaCyc_GJBX_3238_MONOMER | -
MNXR36760_i | an oxidized electron-transfer flavoprotein + 2-methylbutanoyl-CoA <=> a reduced electron-transfer flavoprotein + 2-methylbut-2-enoyl-CoA | intracellular | 1.3.8.5 | - | -
MNXR62459_i | an oxidized electron-transfer flavoprotein + a medium-chain 2,3,4-saturated fatty acyl CoA <=> a reduced electron-transfer flavoprotein + a medium-chain trans-2,3-dehydroacyl-CoA | intracellular | 1.3.8.7 | MetaCyc_GJBX_1221_MONOMER or MetaCyc_GJBX_2614_MONOMER or MetaCyc_GJBX_3238_MONOMER | -
MNXR61857_i | an oxidized electron-transfer flavoprotein + a 2,3,4-saturated fatty acyl CoA <=> a reduced electron-transfer flavoprotein + a trans-2-enoyl-CoA | intracellular | 1.3.8.- | MetaCyc_GJBX_1221_MONOMER or MetaCyc_GJBX_2614_MONOMER or MetaCyc_GJBX_3238_MONOMER | -
MNXR20180_i | crotonoyl-CoA(4-) + a reduced electron-transfer flavoprotein <=> an oxidized electron-transfer flavoprotein + butanoyl-CoA | intracellular | 1.3.8.1 | MetaCyc_GJBX_2633_MONOMER or MetaCyc_GJBX_1631_MONOMER | -
MNXR62994_i | an oxidized electron-transfer flavoprotein + a short-chain 2,3,4-saturated fatty acyl CoA <=> a reduced electron-transfer flavoprotein + a short-chain trans-2,3-dehydroacyl-CoA | intracellular | 1.3.8.1 | MetaCyc_GJBX_1631_MONOMER | -
MNXR63858_i | an oxidized electron-transfer flavoprotein + isovaleryl-CoA <=> a reduced electron-transfer flavoprotein + 3-methylcrotonyl-CoA | intracellular | 1.3.8.4 | MetaCyc_GJBX_2612_MONOMER | -
MNXR61623_i | acetoacetate + butanoyl-CoA <=> butyrate + acetoacetyl-CoA | intracellular | 2.8.3.9 | MetaCyc_GJBX_1878_MONOMER | -
MNXR63284_i | H(+) + NADPH + acetoacetyl-CoA <=> (R)-3-hydroxybutanoyl-CoA(4-) + NADP(+) | intracellular | 1.1.1.36 | MetaCyc_GJBX_2635_MONOMER | -
MNXR61851_i | CoA + acetoacetyl-CoA <=> 2 acetyl-CoA(4-) | intracellular | 2.3.1.9 | MetaCyc_GJBX_196_MONOMER or MetaCyc_GJBX_1722_MONOMER or MetaCyc_GJBX_1898_MONOMER or MetaCyc_GJBX_2628_MONOMER | -
MNXR22346_i | H2O + 3-[(3aS,4S,5R,7aS)-5-hydroxy-7a-methyl-1-oxo-octahydro-1H-inden-4-yl]-3-oxopropanoyl-CoA <=> H(+) + 3-[(3aS,4S,5R,7aS)-5-hydroxy-7a-methyl-1-oxo-octahydro-1H-indene-4-carboxylate + acetyl-CoA(4-) | intracellular | 3.1.2.- | - | -
MNXR63950_i | CoA + 3-oxo-5,6-dehydrosuberyl-CoA <=> acetyl-CoA(4-) + 2,3-dehydroadipyl-CoA | intracellular | 2.3.1.16, 2.3.1.n11 | MetaCyc_GJBX_1898_MONOMER | -
MNXR63951_i | H2O + 2,3-dehydroadipyl-CoA <=> 3-hydroxyadipyl-CoA | intracellular | 4.2.1.17 | MetaCyc_GJBX_1885_MONOMER or MetaCyc_GJBX_1894_MONOMER or MetaCyc_GJBX_1895_MONOMER | -
MNXR63213_i | CoA + 3-oxoadipyl-CoA(5-) <=> acetyl-CoA(4-) + succinyl-CoA | intracellular | 2.3.1.174 | MetaCyc_GJBX_1898_MONOMER | -
MNXR61631_i | 3-oxoadipate + succinyl-CoA <=> 3-oxoadipyl-CoA(5-) + succinate(2-) | intracellular | 2.8.3.6 | MetaCyc_GJBX_1770_MONOMER | -
MNXR62144_i | succinate(2-) + 4-methyl-3-oxoadipyl-CoA <=> 4-methyl-3-oxoadipate + succinyl-CoA | intracellular | 2.8.3.6 | MetaCyc_GJBX_1770_MONOMER | -
MNXR62033_i | (R)-methylmalonyl-CoA <=> succinyl-CoA | intracellular | 5.4.99.2 | MetaCyc_GJBX_3092_MONOMER or MetaCyc_GJBX_3221_MONOMER | -
MNXR64187_i | ADP + phosphate + succinyl-CoA <=> CoA + succinate(2-) + ATP | intracellular | 6.2.1.5 | MetaCyc_GJBX_2073_MONOMER | -
MNXR64188_i | H(+) + CoA + succinate(2-) + GTP <=> GDP(2-) + phosphate + succinyl-CoA | intracellular | 6.2.1.4 | MetaCyc_GJBX_2073_MONOMER | -
MNXR63343_i | H(+) + N(2)-succinyl-L-ornithinate(1-) + CoA <=> L-ornithinium(1+) + succinyl-CoA | intracellular | 2.3.1.109 | MetaCyc_GJBX_3210_MONOMER | -
MNXR61879_i | H(+) + CoA + N(2)-(3-carboxylatopropionyl)-L-arginine(1-) <=> L-argininium(1+) + succinyl-CoA | intracellular | 2.3.1.109 | MetaCyc_GJBX_3210_MONOMER | -
MNXR64196_i | H2O + (S)-2,3,4,5-tetrahydrodipicolinate(2-) + succinyl-CoA <=> CoA + L-2-succinylamino-6-oxoheptanedioate(3-) | intracellular | 2.3.1.117 | MetaCyc_GJBX_1650_MONOMER | -
MNXR63988_i | H2O + dGDP + an oxidized NrdH glutaredoxin-like protein <=> GDP(2-) + a reduced NrdH glutaredoxin-like protein | intracellular | 1.17.4.- | - | -
MNXR63987_i | H2O + dADP + an oxidized NrdH glutaredoxin-like protein <=> ADP + a reduced NrdH glutaredoxin-like protein | intracellular | 1.17.4.- | - | -
MNXR62119_i | CDP + an oxidized NrdH glutaredoxin-like protein <=> H2O + dCDP + a reduced NrdH glutaredoxin-like protein | intracellular | 1.17.4.- | - | -
MNXR63986_i | UDP + a reduced NrdH glutaredoxin-like protein <=> H2O + dUDP + an oxidized NrdH glutaredoxin-like protein | intracellular | 1.17.4.- | - | -
Itaconate:CoA ligase (GDP-forming) | H(+) + CoA + itaconate(2-) + GTP <=> itaconyl-CoA(5-) + GDP(2-) + phosphate | intracellular | 6.2.1.4 | MetaCyc_GJBX_2073_MONOMER | -
MNXR55552_i | H(+) + guanosine 3',5'-bis(diphosphate) + AMP <=> ATP + GDP(2-) | intracellular | 2.7.6.5 | MetaCyc_GJBX_474_MONOMER | -
MNXR20687_i | acetoacetate + L-3-aminobutanoyl-CoA(3-) <=> acetyl-CoA(4-) + (5S)-5-amino-3-oxohexanoic acid zwitterion | intracellular | - | - | -
MNXR62028_i | CoA + 2-methylacetoacetyl-CoA(4-) <=> acetyl-CoA(4-) + propanoyl-CoA | intracellular | 2.3.1.9 | MetaCyc_GJBX_2628_MONOMER | -
MNXR62625_i | CoA + β-ketovaleryl-CoA <=> acetyl-CoA(4-) + propanoyl-CoA | intracellular | 2.3.1.9 | MetaCyc_GJBX_2628_MONOMER | -
MNXR62672_i | CoA + 3,24-dioxocholest-4-en-26-oyl-CoA <=> 3-oxochol-4-en-24-oyl-CoA + propanoyl-CoA | intracellular | 2.3.1.176 | MetaCyc_GJBX_1722_MONOMER | -
MNXR63000_i | H(+) + CoA + H2O + N-acetylglutaminylglutamine <=> acetyl-CoA(4-) + 2 L-glutamine zwitterion | intracellular | - | - | -
MNXR63001_i | L-glutamate + N-acetylglutaminylglutamine amide <=> L-glutamine zwitterion + N-acetylglutaminylglutamine | intracellular | - | MetaCyc_GJBX_2470_MONOMER | -
MNXR20332_i | a cis-3-enoyl-CoA <=> a trans-2-enoyl-CoA | intracellular | 5.3.3.8 | MetaCyc_GJBX_1721_MONOMER | -
MNXR22911_i | H2O + a trans-2-enoyl-CoA <=> a (3R)-3-hydroxyacyl-CoA | intracellular | 4.2.1.119 | MetaCyc_GJBX_1885_MONOMER or MetaCyc_GJBX_1894_MONOMER or MetaCyc_GJBX_1895_MONOMER | -
MNXR22956_i | a cis-2-enoyl-CoA + H2O <=> a (3R)-3-hydroxyacyl-CoA | intracellular | 4.2.1.17 | MetaCyc_GJBX_1885_MONOMER or MetaCyc_GJBX_1894_MONOMER or MetaCyc_GJBX_1895_MONOMER | -
MNXR64146_i | diphosphate(3-) + AMP + a (R)-2-hydroxy straight chain 2,3,4-saturated fatty acyl CoA <=> CoA + ATP + a (R)-2-hydroxy straight chain 2,3,4-saturated fatty acid | intracellular | 6.2.1.- | - | -
MNXR14612_i | diphosphate(3-) + RNA <=> RNA + ribonucleoside triphosphate | intracellular | 2.7.7.48, 2.7.7.6 | MetaCyc_GJBX_3115_MONOMER or MetaCyc_GJBX_3148_MONOMER or MetaCyc_GJBX_3149_MONOMER | -
MNXR17217_i | RNA + ribonucleoside diphosphate <=> RNA + phosphate | intracellular | 2.7.7.56, 2.7.7.8 | MetaCyc_GJBX_3065_MONOMER or MetaCyc_GJBX_1440_MONOMER | -
MNXR61660_i | RNA + H2O <=> a 3' phosphooligonucleotide + nucleoside 3'-phosphate | intracellular | 3.1.27.1, 3.1.27.5 | MetaCyc_GJBX_803_MONOMER or MetaCyc_GJBX_1947_MONOMER | -
MNXR61663_i | RNA + H2O <=> a 3' phosphooligonucleotide + a 3'-phosphomononucleotide | intracellular | 3.1.27.3, 3.1.27.4 | MetaCyc_GJBX_2580_MONOMER | -
ATP:nucleoside-diphosphate phosphotransferase | H(+) + ATP + ribonucleoside diphosphate <=> ribonucleoside triphosphate + ADP | intracellular | 2.7.4.6 | MetaCyc_GJBX_2072_MONOMER | -
MNXR3900_i | H2O + dATP <=> H(+) + diphosphate(3-) + dAMP | intracellular | 3.6.1.- | MetaCyc_GJBX_554_MONOMER | -
MNXR63196_i | 2 H(+) + diphosphate(3-) + AMP + a [tRNAIle2]-2-lysidine34 <=> a [tRNAIle2]-cytidine34 + ATP + L-lysinium(1+) | intracellular | 6.3.4.19 | MetaCyc_GJBX_1682_MONOMER | -
MNXR55232_i | 2-Amino-4-hydroxy-6-hydroxymethyl-7,8-dihydropteridine diphosphate + 4-(β-D-ribofuranosyl)aminobenzene-5'-phosphate <=> 2 H(+) + diphosphate(3-) + 7,8-H2pterin-6-yl-methyl-4-(β-D-ribofuranosyl)aminobenzene 5'-phosphate | intracellular | - | MetaCyc_GJBX_1680_MONOMER | -
diphosphate phosphohydrolase | H(+) + 2 phosphate <=> diphosphate(3-) + H2O | intracellular | 3.6.1.1 | MetaCyc_GJBX_1584_MONOMER | -
MNXR62071_i | ATP + messenger RNA <=> diphosphate(3-) + messenger RNA | intracellular | 2.7.7.19 | MetaCyc_GJBX_1978_MONOMER | -
MNXR20176_i | a biotinylated [BCCP monomer] + diphosphate(3-) + AMP <=> a [biotin-carboxyl-carrier protein monomer] + ATP + biotin | intracellular | 6.3.4.15 | MetaCyc_GJBX_3066_MONOMER | -
MNXR24017_i | diphosphate(3-) + a carboxy-adenylated-[ThiS sulfur-carrier protein] <=> a ThiS sulfur-carrier protein + ATP | intracellular | 2.7.7.73 | - | -
MNXR24802_i | 2-iminoacetate + 1-deoxy-D-xylulose 5-phosphate(2-) + a thiocarboxy-adenylated-[ThiS-Protein] <=> a ThiS sulfur-carrier protein + 2 H2O + (R,Z)- 2-(2-carboxy-4-methylthiazol-5(2H)-ylidene)ethyl phosphate | intracellular | 2.8.1.10 | - | -
MNXR63935_i | Dimethylallyl diphosphate + polynucleotide <=> diphosphate(3-) + a tRNA containing N6-dimethylallyladenosine | intracellular | 2.5.1.75 | MetaCyc_GJBX_2618_MONOMER | -
MNXR9881_i | 2 H2O + CTP(3-) <=> H(+) + 2 H(+) + CMP + 2 phosphate | intracellular | 3.6.1.5 | - | -
hydrogen:ferredoxin oxidoreductase | 2 H(+) + reduced ferredoxin <=> oxidized ferredoxin + H2 | intracellular | 1.12.7.2, 1.12.99.- | - | -
MNXR61742_i | protein polypeptide chain <=> a peptide | intracellular | 3.4.11.15, 3.4.11.20, 3.4.11.21, 3.4.11.3, 3.4.11.6, 3.4.18.1, 3.4.21.-, 3.4.21.1, 3.4.21.10, 3.4.21.100, 3.4.21.102, 3.4.21.103, 3.4.21.106, 3.4.21.107, 3.4.21.108, 3.4.21.109, 3.4.21.112, 3.4.21.117, 3.4.21.118, 3.4.21.12, 3.4.21.19, 3.4.21.2, 3.4.21.20, 3.4.21.25, 3.4.21.26, 3.4.21.3, 3.4.21.34, 3.4.21.35, 3.4.21.36, 3.4.21.37, 3.4.21.39, 3.4.21.4, 3.4.21.48, 3.4.21.49, 3.4.21.50, 3.4.21.53, 3.4.21.57, 3.4.21.59, 3.4.21.61, 3.4.21.62, 3.4.21.63, 3.4.21.64, 3.4.21.65, 3.4.21.66, 3.4.21.67, 3.4.21.70, 3.4.21.71, 3.4.21.76, 3.4.21.78, 3.4.21.79, 3.4.21.80, 3.4.21.81, 3.4.21.82, 3.4.21.90, 3.4.21.91, 3.4.21.92, 3.4.21.93, 3.4.21.94, 3.4.21.96, 3.4.21.97, 3.4.21.99, 3.4.22.1, 3.4.22.10, 3.4.22.15, 3.4.22.16, 3.4.22.2, 3.4.22.25, 3.4.22.27, 3.4.22.3, 3.4.22.30, 3.4.22.31, 3.4.22.32, 3.4.22.33, 3.4.22.34, 3.4.22.35, 3.4.22.37, 3.4.22.38, 3.4.22.39, 3.4.22.41, 3.4.22.42, 3.4.22.43, 3.4.22.44, 3.4.22.46, 3.4.22.47, 3.4.22.48, 3.4.22.50, 3.4.22.51, 3.4.22.52, 3.4.22.6, 3.4.22.67, 3.4.22.7, 3.4.22.8, 3.4.23.1, 3.4.23.12, 3.4.23.16, 3.4.23.18, 3.4.23.19, 3.4.23.2, 3.4.23.20, 3.4.23.21, 3.4.23.22, 3.4.23.23, 3.4.23.24, 3.4.23.25, 3.4.23.26, 3.4.23.28, 3.4.23.29, 3.4.23.3, 3.4.23.30, 3.4.23.31, 3.4.23.32, 3.4.23.34, 3.4.23.40, 3.4.23.41, 3.4.23.42, 3.4.23.44, 3.4.23.47, 3.4.23.49, 3.4.23.5, 3.4.24.1, 3.4.24.11, 3.4.24.12, 3.4.24.15, 3.4.24.17, 3.4.24.18, 3.4.24.20, 3.4.24.21, 3.4.24.22, 3.4.24.23, 3.4.24.24, 3.4.24.25, 3.4.24.26, 3.4.24.27, 3.4.24.28, 3.4.24.29, 3.4.24.30, 3.4.24.31, 3.4.24.33, 3.4.24.34, 3.4.24.35, 3.4.24.36, 3.4.24.37, 3.4.24.38, 3.4.24.39, 3.4.24.40, 3.4.24.41, 3.4.24.42, 3.4.24.43, 3.4.24.44, 3.4.24.45, 3.4.24.46, 3.4.24.47, 3.4.24.48, 3.4.24.49, 3.4.24.50, 3.4.24.51, 3.4.24.52, 3.4.24.53, 3.4.24.54, 3.4.24.6, 3.4.24.60, 3.4.24.61, 3.4.24.62, 3.4.24.63, 3.4.24.65, 3.4.24.66, 3.4.24.67, 3.4.24.69, 3.4.24.72, 3.4.24.73, 3.4.24.74, 3.4.24.78, 3.4.24.81, 3.4.24.83, 3.4.24.85, 3.4.25.1, 5.3.4.1 | MetaCyc_GJBX_2286_MONOMER or MetaCyc_GJBX_454_MONOMER or MetaCyc_GJBX_1235_MONOMER or MetaCyc_GJBX_146_MONOMER or MetaCyc_GJBX_2050_MONOMER or MetaCyc_GJBX_296_MONOMER or MetaCyc_GJBX_718_MONOMER or MetaCyc_GJBX_1403_MONOMER or MetaCyc_GJBX_1404_MONOMER or MetaCyc_GJBX_1679_MONOMER or MetaCyc_GJBX_1842_MONOMER or MetaCyc_GJBX_1876_MONOMER or MetaCyc_GJBX_1980_MONOMER or MetaCyc_GJBX_2200_MONOMER or MetaCyc_GJBX_2236_MONOMER or MetaCyc_GJBX_2289_MONOMER or MetaCyc_GJBX_2578_MONOMER or MetaCyc_GJBX_2604_MONOMER | -
MNXR61958_i | 5-L-glutamyl amino acid + a peptide <=> a (5-L-glutamyl)-L-peptide + an L-amino acid | intracellular | 2.3.2.2 | MetaCyc_GJBX_2261_MONOMER | -
MNXR61739_i | H2O + a peptide <=> an L-amino acid + a peptide | intracellular | 3.4.11.1, 3.4.11.14, 3.4.11.16, 3.4.11.9, 3.4.16.5, 3.4.17.1, 3.4.17.18, 3.4.17.19 | MetaCyc_GJBX_1583_MONOMER or MetaCyc_GJBX_17_MONOMER or MetaCyc_GJBX_898_MONOMER or MetaCyc_GJBX_2530_MONOMER or MetaCyc_GJBX_2822_MONOMER or MetaCyc_GJBX_2872_MONOMER | -
MNXR61741_i | H2O + protein polypeptide chain <=> an L-amino acid + a peptide | intracellular | 3.4.11.-, 3.4.11.13, 3.4.11.22, 3.4.11.23 | MetaCyc_GJBX_17_MONOMER or MetaCyc_GJBX_898_MONOMER or MetaCyc_GJBX_2530_MONOMER or MetaCyc_GJBX_2872_MONOMER | -
MNXR61809_i | H2O + a O-sialoglycoprotein <=> a peptide | intracellular | 3.4.24.57 | MetaCyc_GJBX_702_MONOMER | -
MNXR61786_i | H2O + a peptide with a leader sequence <=> a leader sequence + a peptide | intracellular | 3.4.21.89 | MetaCyc_GJBX_105_MONOMER or MetaCyc_GJBX_281_MONOMER | -
MNXR61807_i | H2O + protein polypeptide chain <=> a peptide | intracellular | 3.4.24.-, 3.4.24.55, 3.4.24.76, 3.4.24.77 | MetaCyc_GJBX_296_MONOMER or MetaCyc_GJBX_718_MONOMER or MetaCyc_GJBX_1403_MONOMER or MetaCyc_GJBX_1404_MONOMER or MetaCyc_GJBX_1679_MONOMER or MetaCyc_GJBX_1842_MONOMER or MetaCyc_GJBX_1876_MONOMER or MetaCyc_GJBX_1980_MONOMER or MetaCyc_GJBX_2200_MONOMER or MetaCyc_GJBX_2236_MONOMER or MetaCyc_GJBX_2289_MONOMER or MetaCyc_GJBX_2578_MONOMER or MetaCyc_GJBX_2604_MONOMER | -
MNXR61783_i | oligopeptide <=> a peptide | intracellular | 3.4.21.83, 3.4.24.16, 3.4.24.70 | MetaCyc_GJBX_296_MONOMER or MetaCyc_GJBX_408_MONOMER or MetaCyc_GJBX_718_MONOMER or MetaCyc_GJBX_1403_MONOMER or MetaCyc_GJBX_1404_MONOMER or MetaCyc_GJBX_1679_MONOMER or MetaCyc_GJBX_1842_MONOMER or MetaCyc_GJBX_1876_MONOMER or MetaCyc_GJBX_1980_MONOMER or MetaCyc_GJBX_2200_MONOMER or MetaCyc_GJBX_2236_MONOMER or MetaCyc_GJBX_2289_MONOMER or MetaCyc_GJBX_2578_MONOMER or MetaCyc_GJBX_2604_MONOMER | -
MNXR61756_i | H2O + oligopeptide <=> a peptide + dipeptide | intracellular | 3.4.14.2, 3.4.14.4, 3.4.15.1, 3.4.15.4, 3.4.15.5 | MetaCyc_GJBX_2875_MONOMER | -
MNXR61747_i | L-proline + a peptide <=> a L-prolyl peptide + H2O | intracellular | 3.4.11.5 | MetaCyc_GJBX_923_MONOMER | -